One subsystem of iCre1355_hetero (FarukEfe/McMasterU-iGEM-2025-Modelling), a genome-scale metabolic model of Chlamydomonas reinhardtii: 6 reactions and 10 genes.

1. pyruvate dehydrogenase (dihydrolipoamide acetyltransferase), chloroplast, EC 2.3.1.12, 2.3.1.168
   S-Acetyldihydrolipoamide + CoA <=> Acetyl-CoA + Dihydrolipoamide  (chloroplast)
   Genes: Cre03.g158900.t1.2

2. pyruvate dehydrogenase (dihydrolipoamide acetyltransferase), EC 2.3.1.12, 2.3.1.168
   S-Acetyldihydrolipoamide + CoA <=> Acetyl-CoA + Dihydrolipoamide  (mitochondria)
   Genes: Cre06.g252550.t1.1 or Cre09.g386735.t1.1

3. pyruvate dehydrogenase (acetyl-transferring), EC 1.2.4.1, 2.2.1.6, 4.1.1.1
   Pyruvate + Thiamine diphosphate + H+ => 2-(alpha-Hydroxyethyl)thiamine diphosphate + CO2  (chloroplast)
   Genes: (Cre02.g099850.t1.1 and Cre03.g194200.t1.2) or (Cre01.g055453.t1.1 and Cre09.g386758.t1.1)

4. Pyruvate dehydrogenase (lipoamide), chloroplast irreversible, EC 1.2.4.1
   2-(alpha-Hydroxyethyl)thiamine diphosphate + Lipoamide => S-Acetyldihydrolipoamide + Thiamine diphosphate  (chloroplast)
   Genes: (Cre02.g099850.t1.1 and Cre03.g194200.t1.2) or (Cre01.g055453.t1.1 and Cre09.g386758.t1.1)

5. pyruvate dehydrogenase (lipoamide), mitochondrial irreversible, EC 1.2.4.1, 2.2.1.6, 4.1.1.1
   Pyruvate + Thiamine diphosphate + H+ => 2-(alpha-Hydroxyethyl)thiamine diphosphate + CO2  (mitochondria)
   Genes: (Cre16.g677026.t1.1 and Cre07.g337650.t1.2) or (Cre16.g677026.t1.1 and Cre03.g165700.t1.1) or (Cre01.g055453.t1.1 and Cre09.g386758.t1.1)

6. Pyruvate dehydrogenase (lipoamide), mitochondrial irreversible, EC 1.2.4.1
   2-(alpha-Hydroxyethyl)thiamine diphosphate + Lipoamide => S-Acetyldihydrolipoamide + Thiamine diphosphate  (mitochondria)
   Genes: (Cre16.g677026.t1.1 and Cre07.g337650.t1.2) or (Cre16.g677026.t1.1 and Cre03.g165700.t1.1) or (Cre01.g055453.t1.1 and Cre09.g386758.t1.1)

Genes: Cre03.g158900.t1.2, Cre06.g252550.t1.1, Cre09.g386735.t1.1, Cre02.g099850.t1.1, Cre03.g194200.t1.2, Cre01.g055453.t1.1, Cre09.g386758.t1.1, Cre16.g677026.t1.1, Cre07.g337650.t1.2, Cre03.g165700.t1.1

Subsystem: Glycolysis / Gluconeogenesis;Alanine and aspartate metabolism